One subsystem of AGORA2 Streptococcus agalactiae BSU108, a genome-scale metabolic model of Streptococcus agalactiae BSU108, version 2.01: 3 reactions and 7 genes.

reaction | equation | compartment | EC | gene rule | PMID
3, 4-Dihydroxyphenylethyleneglycol:NAD+ Oxidoreductase | 3,4-Dihydroxymandelaldehyde + H+ + NADH <=> 3,4-Dihydroxyphenylethyleneglycol + NAD+ | cytosol | 1.1.1.1 | SAG0109_RS118510 or QOR44_RS07990 or SAG0109_RS120360 or SAG0109_RS118515 | -
ATP:[protein]-L-tyrosine O-phosphotransferase (receptor-type) | ATP + H+ + Protein tyrosine <=> Protein Tyrosine Phosphate + ADP | cytosol | - | QOR44_RS04680 | -
Tyrosine Transaminase | 2-Oxoglutarate + L-tyrosine <=> 3-(4-hydroxyphenyl)pyruvate + L-glutamate | cytosol | 2.6.1.1, 2.6.1.5, 2.6.1.57, 2.6.1.9 | 1154833.3.1959_21.peg or 1154833.3.503_18.peg | -

Genes: SAG0109_RS118510, QOR44_RS07990, SAG0109_RS120360, SAG0109_RS118515, QOR44_RS04680, 1154833.3.1959_21.peg, 1154833.3.503_18.peg

Subsystem: Tyrosine metabolism